One subsystem of KBase model GCF_000007025.1, a genome-scale metabolic model of Rickettsia conorii str. Malish 7: 25 reactions and 16 genes.
The model file names no subsystems; reactions are grouped by the subsystem or pathway that their identifiers have in BiGG, VMH, KEGG or MetaCyc, so a group may be only a fragment of its pathway.

1. ATP:CMP phosphotransferase, EC 2.7.4.14, 2.7.4.25
   ATP + CMP + H+ <-> ADP + CDP  (cytosol)
   Genes: cmk

2. 2'-Deoxycytidine diphosphate:oxidized-thioredoxin 2'-oxidoreductase, EC 1.17.4.1
   CDP + trdrd -> H2O + dCDP + trdox  (cytosol)
   Genes: RC_RS03280 or RC_RS03265

3. ATP:dCDP phosphotransferase, EC 2.7.4.6
   ATP + dCDP <-> ADP + dCTP  (cytosol)
   Genes: ndk

4. dCTP aminohydrolase, EC 3.5.4.13
   H2O + H+ + dCTP -> NH3 + dUTP  (cytosol)
   Genes: dcd

5. ATP:dUDP phosphotransferase, EC 2.7.4.6
   ATP + dUDP <-> ADP + dUTP  (cytosol)
   Genes: ndk

6. dUTP nucleotidohydrolase, EC 3.6.1.19, 3.6.1.23
   H2O + dUTP -> PPi + 2 H+ + dUMP  (cytosol)
   Genes: dut

7. 5,10-Methylenetetrahydrofolate:dUMP C-methyltransferase, EC 2.1.1.45
   5-10-Methylenetetrahydrofolate + dUMP -> dTMP + Dihydrofolate  (cytosol)

8. ATP:dTMP phosphotransferase, EC 2.7.4.12, 2.7.4.13, 2.7.4.9
   ATP + H+ + dTMP <-> ADP + dTDP  (cytosol)
   Genes: tmk

9. ATP:dTDP phosphotransferase, EC 2.7.4.6
   ATP + dTDP <-> ADP + TTP  (cytosol)
   Genes: ndk

10. ATP:dCMP phosphotransferase, EC 2.7.4.14, 2.7.4.25
   ATP + H+ + dCMP <-> ADP + dCDP  (cytosol)
   Genes: cmk

11. NADPH:oxidized-thioredoxin oxidoreductase, EC 1.6.4.5, 1.8.1.9
   NADPH + H+ + trdox <-> NADP + trdrd  (cytosol)
   Genes: RC_RS03205 and trxB

12. 2'-Deoxyuridine 5'-diphosphate:oxidized-thioredoxin 2'-oxidoreductase, EC 1.17.4.1
   UDP + trdrd -> H2O + dUDP + trdox  (cytosol)
   Genes: RC_RS03280 or RC_RS03265

13. ATP:CDP phosphotransferase, EC 2.7.4.6
   ATP + CDP <-> ADP + CTP  (cytosol)
   Genes: ndk

14. UTP:ammonia ligase(ADP-forming), EC 6.3.4.2
   ATP + NH3 + UTP <-> ADP + Phosphate + CTP + 2 H+  (cytosol)
   Genes: RC_RS02650

15. CTP aminohydrolase, EC 3.5.4.13
   H2O + CTP + H+ -> NH3 + UTP  (cytosol)
   Genes: dcd

16. UTP:L-glutamine amido-ligase (ADP-forming), EC 6.3.4.2
   H2O + ATP + L-Glutamine + UTP -> ADP + Phosphate + L-Glutamate + CTP + 2 H+  (cytosol)
   Genes: RC_RS02650

17. ATP:UDP phosphotransferase, EC 2.7.4.6
   ATP + UDP <-> ADP + UTP  (cytosol)
   Genes: ndk

18. ITP:cytidine 5'-phosphotransferase, EC 2.7.1.48
   ITP + Cytidine <-> CMP + H+ + IDP  (cytosol)
   Genes: cmk

19. uracil hydro-lyase (adding D-ribose 5-phosphate;pseudouridine-5'-phosphate-forming), EC 3.2.-.-, 4.2.1.70
   Uracil + ribose-5-phosphate -> H2O + Pseudouridine 5'-phosphate  (cytosol)
   Genes: (truB and truA) or (RC_RS01750 and RC_RS04040 and RC_RS06510)

20. P1,P4-bis(5'-uridyl)-tetraphosphate uridylohydrolase, EC 3.6.1.17
   H2O + UppppU -> UTP + H+ + UMP  (cytosol)
   Genes: RC_RS02185

21. ATP:UMP phosphotransferase, EC 2.7.4.14, 2.7.4.22, 2.7.4.4
   ATP + H+ + UMP -> ADP + UDP  (cytosol)

22. (S)-Dihydroorotate amidohydrolase, EC 3.5.2.3
   H+ + N-Carbamoyl-L-aspartate -> H2O + S-Dihydroorotate  (cytosol)

23. (S)-dihydroorotate:fumarate oxidoreductase, EC 1.3.3.1, 1.3.98.1
   O2 + S-Dihydroorotate -> H2O2 + Orotate  (cytosol)

24. Orotidine-5'-phosphate:diphosphate phospho-alpha-D-ribosyl-transferase, EC 2.4.2.10
   PRPP + Orotate -> PPi + H+ + Orotidylic acid  (cytosol)

25. orotidine-5'-phosphate carboxy-lyase (UMP-forming), EC 4.1.1.23
   H+ + Orotidylic acid -> CO2 + UMP  (cytosol)

Genes: cmk, ndk, truB, truA, RC_RS01750, RC_RS04040, RC_RS06510, RC_RS02650, RC_RS02185, dcd, RC_RS03280, RC_RS03265, dut, tmk, RC_RS03205, trxB

Subsystem: Pyrimidine metabolism